Path2Models BMID000000142357: Glycine, serine and threonine metabolism
Organism: Chlamydia trachomatis D/SotonD6
10 reactions and 15 genes.
The model assigns no subsystems; reactions are grouped by the KEGG pathway of their KEGG reaction, so a group may be only a fragment of its pathway. Arrows are two-way because the pipeline did not curate directions.

1. 2-Phospho-D-glycerate 2,3-phosphomutase (MNXR4195_i), EC 5.4.2.1, 5.4.2.4
   3-phospho-D-glycerate ⇌ 2-phospho-D-glycerate  (intracellular)
   Genes: SOTOND6_00767 or MetaCyc_GJU4_763_MONOMER

2. ATP:L-aspartate 4-phosphotransferase (MNXR861_i), EC 2.7.2.4
   ATP + L-aspartate(1-) ⇌ 4-phosphonato-L-aspartic acid(2-) + ADP  (intracellular)
   Genes: SOTOND6_00380 or MetaCyc_GJU4_383_MONOMER or MetaCyc_GJU4_713_MONOMER

3. L-Aspartate-4-semialdehyde:NADP+ oxidoreductase (phosphorylating) (MNXR832_i), EC 1.2.1.11
   H(+) + 4-phosphonato-L-aspartic acid(2-) + NADPH ⇌ L-aspartate 4-semialdehyde + NADP(+) + phosphate  (intracellular)
   Genes: SOTOND6_00381 or MetaCyc_GJU4_384_MONOMER

4. L-homoserine:NADP+ oxidoreductase (MNXR3045_i), EC 1.1.1.3
   H(+) + L-aspartate 4-semialdehyde + NADPH ⇌ L-homoserine zwitterion + NADP(+)  (intracellular)
   Genes: MetaCyc_GJU4_383_MONOMER

5. dihydrolipoylprotein:NAD+ oxidoreductase (MNXR2572_i), EC 1.8.1.4
   H(+) + NADH(2-) + lipoylprotein ⇌ dihydrolipoylprotein + NAD(+)  (intracellular)
   Genes: SOTOND6_00590

6. S-aminomethyldihydrolipoylprotein:(6S)-tetrahydrofolate aminomethyltransferase (ammonia-forming) (MNXR55550_i), EC 2.1.2.10
   NH4(+) + dihydrolipoylprotein + (6R)-5,10-methylenetetrahydrofolate ⇌ (6S)-5,6,7,8-tetrahydrofolate + S(8)-aminomethyldihydrolipoylprotein  (intracellular)
   Genes: SOTOND6_00455

7. 5,10-Methylenetetrahydrofolate:glycine hydroxymethyltransferase (MNXR2619_i), EC 2.1.2.1
   (6R)-5,10-methylenetetrahydrofolate + H2O + glycine ⇌ L-serine + (6S)-5,6,7,8-tetrahydrofolate  (intracellular)
   Genes: SOTOND6_00455 or MetaCyc_GJU4_458_MONOMER

8. CDP-diacylglycerol:L-serine 3-phosphatidyltransferase (MNXR58187_i), EC 2.7.8.8
   H(+) + CMP + 3-sn-phosphatidyl-L-serine ⇌ a CDP-diacylglycerol + L-serine  (intracellular)
   Genes: SOTOND6_00882 or MetaCyc_GJU4_879_MONOMER

9. L-serine hydro-lyase [adding 1-C-(indol-3-yl)glycerol 3-phosphate; L-tryptophan and glyceraldehyde-3-phosphate-forming] (MNXR5139_i), EC 4.2.1.20
   H2O + D-glyceraldehyde 3-phosphate + L-tryptophan zwitterion ⇌ L-serine + (1S,2R)-1-C-(indol-3-yl)glycerol 3-phosphate(2-)  (intracellular)
   Genes: SOTOND6_00172 or SOTOND6_00173 or MetaCyc_GJU4_176_MONOMER

10. L-Serine:glyoxylate aminotransferase (MNXR5465_i), EC 2.6.1.45
   L-serine + glyoxylate ⇌ glycine + 3-hydroxypyruvate  (intracellular)
   Genes: SOTOND6_00455

Genes: SOTOND6_00767, MetaCyc_GJU4_763_MONOMER, SOTOND6_00380, MetaCyc_GJU4_383_MONOMER, MetaCyc_GJU4_713_MONOMER, SOTOND6_00455, MetaCyc_GJU4_458_MONOMER, SOTOND6_00381, MetaCyc_GJU4_384_MONOMER, SOTOND6_00590, SOTOND6_00882, MetaCyc_GJU4_879_MONOMER, SOTOND6_00172, SOTOND6_00173, MetaCyc_GJU4_176_MONOMER